Glycerolipid metabolism - Idiomarina loihiensis L2TR
KEGG pathway ilo00561
Organism: Idiomarina loihiensis L2TR (Prokaryotes > Bacteria > other Gammaproteobacteria > Idiomarina)
The steps and any description are KEGG's general ones. This genome's genes are matched to them by orthology.
Class: Metabolism > Lipid metabolism

[Reactions]
sn-Glycerol 3-phosphate => 1-Acyl-sn-glycerol 3-phosphate. sn-Glycerol 3-phosphate + Acyl-CoA <=> 1-Acyl-sn-glycerol 3-phosphate + CoA (R00851, EC 2.3.1.15). Catalysed by glycerol-3-phosphate O-acyltransferase: plsB (IL0263).
1-Acyl-sn-glycerol 3-phosphate => Phosphatidate. Phosphatidate + CoA <=> 1-Acyl-sn-glycerol 3-phosphate + Acyl-CoA (R02241, EC 2.3.1.51). Catalysed by 1-acyl-sn-glycerol-3-phosphate acyltransferase: plsC (IL1952).
Acyl phosphate + sn-Glycerol 3-phosphate => 1-Acyl-sn-glycerol 3-phosphate. Acyl phosphate + sn-Glycerol 3-phosphate <=> 1-Acyl-sn-glycerol 3-phosphate + Orthophosphate (R12241, EC 2.3.1.275). Catalysed by acyl phosphate:glycerol-3-phosphate acyltransferase: IL1969.
1,2-Diacyl-sn-glycerol => Phosphatidate. ATP + 1,2-Diacyl-sn-glycerol <=> ADP + Phosphatidate (R02240, EC 2.7.1.107). Catalysed by diacylglycerol kinase (ATP): IL0089, dgkA (IL1651).
1,2-Diacyl-sn-glycerol => 1,2-Diacyl-3-alpha-D-glucosyl-sn-glycerol. UDP-glucose + 1,2-Diacyl-sn-glycerol <=> UDP + 1,2-Diacyl-3-alpha-D-glucosyl-sn-glycerol (R10850, EC 2.4.1.337). Catalysed by 1,2-diacylglycerol 3-alpha-glucosyltransferase: IL0120.
D-Glyceraldehyde <=> D-Glycerate. D-Glyceraldehyde + NAD+ + H2O <=> D-Glycerate + NADH + H+ (R01752, EC 1.2.1.3). Catalysed by aldehyde dehydrogenase (NAD+): IL1993.
Glycerol <=> D-Glyceraldehyde. Glycerol + NADP+ <=> D-Glyceraldehyde + NADPH + H+ (R01041, EC 1.1.1.2). Catalysed by alcohol dehydrogenase (NADP+): IL1440.
Acyl-[acyl-carrier protein] => Acyl phosphate. Acyl-[acyl-carrier protein] + Orthophosphate <=> Acyl phosphate + Acyl-carrier protein (R12240, EC 2.3.1.274). Catalysed by phosphate acyltransferase: plsX (IL1343).
